One subsystem of I46 (AGStecher/OMM12-Resource), a genome-scale metabolic model of [Clostridium] innocuum: 4 reactions and 3 genes.

- H2O + N-Acetyl-D-glucosamine 6-phosphate -> Acetate + D-Glucosamine phosphate in the cytosol. N-Acetyl-D-glucosamine-6-phosphate amidohydrolase (EC 3.5.1.25, 3.5.1.80), encoded by QQR27269_1 or QQR28166_1.
- H2O + N-Acetyl-D-galactosamine 6-phosphate <-> Acetate + D-Galactosamine 6-phosphate in the cytosol. N-Acetyl-D-galactosamine 6-phosphate amidohydrolase (EC 3.5.1.25, 3.5.1.80), encoded by QQR27269_1 or QQR28166_1.
- H2O + D-Glucosamine phosphate -> NH3 + D-fructose-6-phosphate in the cytosol. D-glucosamine-6-phosphate aminohydrolase (ketol isomerizing) (EC 3.5.99.6, 5.3.1.10), encoded by QQR27264_1.
- H2O + D-Glucosamine phosphate -> NH3 + 6-O-phosphonato-beta-D-fructofuranose in the cytosol. D-glucosamine-6-phosphate aminohydrolase (ketol isomerizing) (EC 3.5.99.6, 5.3.1.10), encoded by QQR27264_1.

Subsystem: N-acetylglucosamine degradation I